iKS1317 (SysBioChalmers/Sco-GEM): Butanoate metabolism
Organism: Streptomyces coelicolor A3(2)
3 reactions and 10 genes.
The model file names no subsystems; reactions are grouped by the subsystem or pathway that their identifiers have in BiGG, VMH, KEGG or MetaCyc, so a group may be only a fragment of its pathway.

- (R)-3-Hydroxybutanoate + NAD+ <=> Acetoacetate + H+ + NADH in the cytoplasm. (R)-3-Hydroxybutanoate:NAD+ oxidoreductase (EC 1.1.1.30), encoded by 2SCG2.25c [SCO1012]. KEGG R01361; MetaNetX MNXR82561.
- (S)-3-Hydroxybutanoyl-CoA + NADP+ => Acetoacetyl-CoA + H+ + NADPH in the cytoplasm. 3-hydroxybutyryl-CoA dehydrogenase (EC 1.1.1.157), encoded by SCBAC19F3.11 [SCO0984] or SCI35.13 [SCO1591] or SCH69.04c [SCO3834] or 2SC6G5.29 [SCO5385] or SCO6475. KEGG R01976; MetaNetX MNXR69539.
- CO2 + H2O <=> H+ + Bicarbonate in the cytoplasm. HCO3 equilibration reaction (EC 4.2.1.1), encoded by SC4A10.26 [SCO2093] or SCH5.25 [SCO3562] or SCH35.03 [SCO3721] or SC9B1.02c [SCO6055]. Rhea 10751; KEGG R10092; MetaNetX MNXR3490.

Genes: 2SCG2.25c, SCBAC19F3.11, SCI35.13, SCH69.04c, 2SC6G5.29, SCO6475, SC4A10.26, SCH5.25, SCH35.03, SC9B1.02c